Valine degradation in Bacillus subtilis subsp. subtilis str. 168
Subsystem of Bacillus_subtilis_subsp._subtilis_str._168_SEED_model (yw595/SEED), a genome-scale metabolic model of Bacillus subtilis subsp. subtilis str. 168. It holds 6 reactions and 8 genes.

reaction | equation | compartment | EC | gene rule | PMID
2-Methylpropanoyl-CoA:oxygen 2,3-oxidoreductase | O2 + 2 Isobutyryl-CoA → 2 H2O + 2 Methacrylyl-CoA | cytosol | 1.3.99.2 | peg.2419 | -
(S)-3-Hydroxyisobutyryl-CoA hydro-lyase | H2O + Methacrylyl-CoA ⇌ (S)-3-Hydroxyisobutyryl-CoA | cytosol | 4.2.1.17 | (peg.1719) or (peg.2857) | -
3-Hydroxy-2-methylpropanoate:NAD+ oxidoreductase | NAD + 3-Hydroxyisobutyrate ⇌ NADH + H+ + 3-Oxo-2-methylpropanoate | cytosol | 1.1.1.31 | (peg.2420) or (peg.3289) | -
2-methylpropanoyl-CoA:enzyme N6-(dihydrolipoyl)lysine | Dihydrolipoamide + Isobutyryl-CoA ⇌ CoA + S-(2-Methylpropionyl)-dihydrolipoamide | cytosol | 2.3.1.168 | peg.2407 | -
rxn07431 | Lipoamide + 2-Methyl-1-hydroxypropyl-TPP ⇌ TPP + S-(2-Methylpropionyl)-dihydrolipoamide | cytosol | 1.2.4.4 | peg.2408 and peg.2409 | -
rxn07430 | TPP + H+ + 3-Methyl-2-oxobutanoate → CO2 + 2-Methyl-1-hydroxypropyl-TPP | cytosol | 1.2.4.4 | peg.2408 and peg.2409 | -